CLasA4_M14 (cristalzucsd/Liberibacter): PHAs Metabolism
Organism: an organism or community that the file does not name
5 reactions and 1 gene.

1. 3R  3 Hydroxyacyl CoANADP oxidoreductase, EC 1.1.1.36
   NADPH + H+ + 3-Oxodecanoyl-CoA <=> NADP+ + (R)-Hydroxydecanoyl-CoA  (cytosol)
   Genes: VBICanLib130745_0718

2. R  Hydroxyacyl CoANADP oxidoreductase
   NADPH + H+ + 3-Oxododecanoyl-CoA <=> NADP+ + (R)-3-Hydroxydodecanoyl-CoA  (cytosol)
   Genes: VBICanLib130745_0718

3. 3R  3 Hydroxyacyl CoANADP oxidoreductase, EC 1.1.1.36
   NADPH + H+ + 3-Oxotetradecanoyl-CoA <=> NADP+ + (R)-3-hydroxytetradecanoyl-coa  (cytosol)
   Genes: VBICanLib130745_0718

4. 3R  3 Hydroxyacyl CoANADP oxidoreductase, EC 1.1.1.36
   NADPH + H+ + 3-Oxohexanoyl-CoA <=> NADP+ + (R)-Hydroxyhexanoyl-CoA  (cytosol)
   Genes: VBICanLib130745_0718

5. 3R  3 Hydroxyacyl CoANADP oxidoreductase, EC 1.1.1.36
   NADPH + H+ + 3-Oxooctanoyl-CoA <=> NADP+ + (R)-Hydroxyoctanoyl-CoA  (cytosol)
   Genes: VBICanLib130745_0718